Phenylalanine metabolism in Staphylococcus capitis QN1
Subsystem of AGORA 1.03 Staphylococcus capitis QN1, a genome-scale metabolic model of Staphylococcus capitis QN1. It holds 12 reactions and 12 genes.

1. L-Arogenate hydro-lyase (AROH), EC 4.2.1.51, 4.2.1.91
   L-Arogenate + proton → carbon dioxide + Water + L-phenylalanine  (cytosol)
   Genes: g.25284.CDS.1802

2. Phenylalanine Transaminase (PHETA1), EC 2.6.1.1, 2.6.1.5, 2.6.1.57
   2-Oxoglutarate + L-phenylalanine ⇌ L-glutamate(1-) + keto-phenylpyruvate  (cytosol)
   Genes: 1189311.3.peg.683

3. 3-deoxy-D-arabino-heptulosonate 7-phosphate synthetase (DDPA), EC 2.5.1.54
   D-Erythrose 4-phosphate + Water + Phosphoenolpyruvate → 2-Dehydro-3-deoxy-D-arabino-heptonate 7-phosphate + hydrogenphosphate  (cytosol)
   Genes: g.25284.CDS.847

4. 3-dehydroquinate synthase (DHQS), EC 4.2.3.4
   2-Dehydro-3-deoxy-D-arabino-heptonate 7-phosphate → 3-Dehydroquinate + hydrogenphosphate  (cytosol)
   Genes: g.25284.CDS.276

5. 3-dehydroquinate dehydratase, irreversible (DHQTi), EC 4.2.1.10
   3-Dehydroquinate → 3-Dehydroshikimate + Water  (cytosol)
   Genes: g.25284.CDS.2071

6. shikimate dehydrogenase (SHK3Dr), EC 1.1.1.25, 1.1.1.282
   3-Dehydroshikimate + proton + Nicotinamide adenine dinucleotide phosphate - reduced ⇌ Nicotinamide adenine dinucleotide phosphate + Shikimate  (cytosol)
   Genes: g.25284.CDS.174

7. shikimate kinase (SHKK), EC 2.7.1.71
   ATP + Shikimate → ADP + proton + Shikimate 5-phosphate  (cytosol)
   Genes: 1189311.3.peg.298

8. 3-phosphoshikimate 1-carboxyvinyltransferase (PSCVT), EC 2.5.1.19
   Phosphoenolpyruvate + Shikimate 5-phosphate ⇌ 5-O-(1-Carboxyvinyl)-3-phosphoshikimate + hydrogenphosphate  (cytosol)
   Genes: 1189311.3.peg.236

9. chorismate synthase (CHORS), EC 4.2.3.5
   5-O-(1-Carboxyvinyl)-3-phosphoshikimate → chorismate + hydrogenphosphate  (cytosol)
   Genes: 1189311.3.peg.238

10. chorismate mutase (CHORM), EC 5.4.99.5
   chorismate → Prephenate  (cytosol)
   Genes: 1189311.3.peg.482

11. L-arogenate:2-oxoglutarate aminotransferase (LARGNAT)
   L-Arogenate + Oxaloacetate ⇌ L-aspartate(1-) + Prephenate  (cytosol)
   Genes: 1189311.3.peg.1761 or 1189311.3.peg.683

12. prephenate dehydratase (PPNDH), EC 4.2.1.51, 4.2.1.91
   proton + Prephenate → carbon dioxide + Water + keto-phenylpyruvate  (cytosol)
   Genes: 1189311.3.peg.1782

Genes: g.25284.CDS.1802, 1189311.3.peg.482, 1189311.3.peg.238, g.25284.CDS.847, g.25284.CDS.276, g.25284.CDS.2071, 1189311.3.peg.1761, 1189311.3.peg.683, 1189311.3.peg.1782, 1189311.3.peg.236, g.25284.CDS.174, 1189311.3.peg.298